Quorum sensing - Dietzia sp. oral taxon 368
KEGG pathway dit02024
Organism: Dietzia sp. oral taxon 368 (Prokaryotes > Bacteria > Actinomycetota > Dietzia)
Derived from the reference map by orthology, which does not show that the pathway is active here.
Class: Cellular Processes > Cellular community - prokaryotes

Genes:
* C3V38_12610: anthranilate synthase component I [K01657; EC 4.1.3.27]
* C3V38_00430: 3-deoxy-7-phosphoheptulonate synthase [K01626; EC 2.5.1.54]
* C3V38_12080: 3-deoxy-7-phosphoheptulonate synthase class II [K01626; EC 2.5.1.54]
* C3V38_00390: acyl-CoA synthetase [K01897; EC 6.2.1.3]
* C3V38_09450: acyl-CoA synthetase [K01897; EC 6.2.1.3]
* C3V38_07325: long-chain fatty acid--CoA ligase [K01897; EC 6.2.1.3]
* C3V38_07330: long-chain fatty acid--CoA ligase [K01897; EC 6.2.1.3]
* C3V38_03175: long-chain fatty acid--CoA ligase [K01897; EC 6.2.1.3]
* C3V38_12055: long-chain fatty acid--CoA ligase [K01897; EC 6.2.1.3]
* C3V38_08570: Crp/Fnr family transcriptional regulator [K10914]
* ribD (C3V38_14150): bifunctional diaminohydroxyphosphoribosylaminopyrimidine deaminase/5-amino-6-(5-phosphoribosylamino)uracil reductase RibD [K11752; EC 3.5.4.26, 1.1.1.193]
* C3V38_16385: ABC transporter substrate-binding protein [K02035]
* C3V38_02995: transporter [K02035]
* C3V38_16390: ABC transporter permease [K02033]
* C3V38_03000: ABC transporter permease [K02033]
* C3V38_03005: hypothetical protein [K02031]
* C3V38_03220: preprotein translocase YidC [K03217]
* C3V38_06405: membrane protein insertase YidC [K03217]
* C3V38_01990: preprotein translocase subunit SecE [K03073]
* C3V38_14090: preprotein translocase subunit SecG [K03075]
* C3V38_01550: preprotein translocase subunit SecY [K03076]
* yajC (C3V38_14350): preprotein translocase subunit YajC [K03210]
* C3V38_10710: preprotein translocase subunit SecA [K03070; EC 7.4.2.8]
* C3V38_13090: accessory Sec system translocase SecA2 [K03070; EC 7.4.2.8]
* C3V38_15085: signal recognition particle-docking protein FtsY [K03110]
* C3V38_15065: signal recognition particle protein [K03106; EC 3.6.5.4]
